Path2Models BMID000000140779: Reactions with no subsystem (part 3 of 6)
Organism: Shewanella halifaxensis (strain HAW-EB4)
864 reactions and 720 genes.

296. MNXR62701_i
   H(+) + NADPH + selenodiglutathione(2-) <=> H(+) + NADP(+) + glutathione + glutathioselenol(1-)  (intracellular)

297. MNXR23659_i, EC 2.3.2.2
   hypoglycin A + glutathione <=> hypoglycin B + L-cysteinylglycine  (intracellular)
   Genes: MetaCyc_GH1X_2512_MONOMER

298. MNXR27149_i, EC 1.1.1.-
   H(+) + 3-keto-beta-D-galactose + NADPH <=> beta-D-galactose + NADP(+)  (intracellular)

299. MNXR22118_i, EC 3.2.1.23
   2 H2O + XLLG xyloglucan oligosaccharide <=> 2 beta-D-galactose + XXXG xyloglucan oligosaccharide  (intracellular)
   Genes: MetaCyc_GH1X_682_MONOMER

300. MNXR22117_i, EC 3.2.1.23
   H2O + XLXG xyloglucan oligosaccharide <=> beta-D-galactose + XXXG xyloglucan oligosaccharide  (intracellular)
   Genes: MetaCyc_GH1X_682_MONOMER

301. MNXR22116_i, EC 3.2.1.23
   H2O + XXLG xyloglucan oligosaccharide <=> beta-D-galactose + XXXG xyloglucan oligosaccharide  (intracellular)
   Genes: MetaCyc_GH1X_682_MONOMER

302. MNXR61701_i, EC 3.2.1.23
   H2O + a beta-D-galactoside <=> beta-D-galactose + a non galactosylated galactose acceptor  (intracellular)
   Genes: MetaCyc_GH1X_682_MONOMER

303. MNXR61892_i, EC 3.2.1.108, 3.2.1.23
   H2O + alpha-lactose <=> beta-D-glucose + beta-D-galactose  (intracellular)
   Genes: MetaCyc_GH1X_682_MONOMER

304. 3-Ketolactose galactohydrolase (MNXR59713_i), EC 3.2.1.23
   H2O + 3'-ketolactose <=> beta-D-glucose + 3-keto-beta-D-galactose  (intracellular)
   Genes: MetaCyc_GH1X_682_MONOMER
   KEGG R04783, R06144

305. MNXR8754_i, EC 5.1.3.3, 5.1.3.-
   beta-D-galactose <=> alpha-D-galactose  (intracellular)
   Genes: MetaCyc_GH1X_2527_MONOMER or MetaCyc_GH1X_679_MONOMER

306. MNXR20373_i, EC 2.7.1.6
   H(+) + alpha-D-galactose 1-phosphate(2-) + ADP <=> ATP + alpha-D-galactose  (intracellular)
   Genes: MetaCyc_GH1X_680_MONOMER

307. protein-dithiol:NADP+ oxidoreductase (MNXR7442_i), EC 1.8.1.8
   H(+) + [protein]-disulfide + NADPH <=> [protein]-dithiol + NADP(+)  (intracellular)
   Genes: MetaCyc_GH1X_685_MONOMER
   KEGG R03914

308. MNXR64079_i, EC 1.1.1.100
   H(+) + a cis,cis-delta17,29-3-oxo-C48:2-[acp] + NADPH <=> a cis,cis-delta17,29-3-hydroxyC48:2-[acp] + NADP(+)  (intracellular)
   Genes: MetaCyc_GH1X_1836_MONOMER

309. MNXR64035_i, EC 1.1.1.100
   H(+) + a cis-delta9-3-oxo-C28:1-[acp] + NADPH <=> a cis-delta9-3-hydroxyC28:1-[acp] + NADP(+)  (intracellular)
   Genes: MetaCyc_GH1X_1836_MONOMER

310. MNXR64021_i, EC 1.1.1.100
   H(+) + a cis-delta11-3-oxo-C30:1-[acp] + NADPH <=> a cis-delta11-3-hydroxyC30:1-[acp] + NADP(+)  (intracellular)
   Genes: MetaCyc_GH1X_1836_MONOMER

311. MNXR64043_i, EC 1.1.1.100
   H(+) + a cis-delta21-3-oxo-C40:1-[acp] + NADPH <=> a cis-delta21-3-hydroxyC40:1-[acp] + NADP(+)  (intracellular)
   Genes: MetaCyc_GH1X_1836_MONOMER

312. MNXR64012_i, EC 1.1.1.100
   H(+) + a cis-delta19-3-oxo-C38:1-[acp] + NADPH <=> a cis-delta19-3-hydroxyC38:1-[acp] + NADP(+)  (intracellular)
   Genes: MetaCyc_GH1X_1836_MONOMER

313. MNXR64031_i, EC 1.1.1.100
   H(+) + a cis,cis-delta13,25-3-oxo-C44:2-[acp] + NADPH <=> a cis,cis-delta13,25-3-hydroxyC44:2-[acp] + NADP(+)  (intracellular)
   Genes: MetaCyc_GH1X_1836_MONOMER

314. MNXR23892_i, EC 1.1.1.100
   H(+) + a 3-oxo-cis-vaccenoyl-[acp] + NADPH <=> a (R)-3-hydroxy-cis-vaccenoyl-[acp] + NADP(+)  (intracellular)
   Genes: MetaCyc_GH1X_1836_MONOMER

315. MNXR23893_i, EC 4.2.1.59
   a (R)-3-hydroxy-cis-vaccenoyl-[acp] <=> a cis-vaccen-2-enoyl-[acp] + H2O  (intracellular)

316. MNXR23894_i
   H(+) + a cis-vaccen-2-enoyl-[acp] + NADPH <=> a cis-vaccenoyl-[acp] + NADP(+)  (intracellular)

317. MNXR37890_i, EC 3.1.2.14
   H(+) + cis-vaccenate + holo-[acyl-carrier protein] <=> a cis-vaccenoyl-[acp] + H2O  (intracellular)

318. MNXR20965_i, EC 1.1.1.100
   H(+) + a 3-oxo-cis-Δ7-tetradecenoyl-[acp] + NADPH <=> a 3R-hydroxy cis Δ7-tetradecenoyl-[acp] + NADP(+)  (intracellular)
   Genes: MetaCyc_GH1X_1836_MONOMER

319. MNXR20966_i, EC 4.2.1.59
   a 3R-hydroxy cis Δ7-tetradecenoyl-[acp] <=> a trans-Δ3-cis-Δ7-tetradecenoyl-[acp] + H2O  (intracellular)

320. MNXR20967_i, EC 1.3.1.10
   H(+) + a trans-Δ3-cis-Δ7-tetradecenoyl-[acp] + NADPH <=> a cis-Δ7-tetradecenoyl-[acp] + NADP(+)  (intracellular)

321. MNXR37316_i, EC 2.3.1.41
   a 3-oxo-cis-Δ9-hexadecenoyl-[acp] + CO(2) + holo-[acyl-carrier protein] <=> a cis-Δ7-tetradecenoyl-[acp] + a malonyl-[acp]  (intracellular)
   Genes: MetaCyc_GH1X_1838_MONOMER or MetaCyc_GH1X_2750_MONOMER

322. MNXR37315_i, EC 2.3.1.41
   a 3-oxo-cis-Δ7-tetradecenoyl-[acp] + CO(2) + holo-[acyl-carrier protein] <=> a cis-Δ5-dodecenoyl-[acp] + a malonyl-[acp]  (intracellular)
   Genes: MetaCyc_GH1X_1838_MONOMER or MetaCyc_GH1X_2750_MONOMER or MetaCyc_GH1X_1834_MONOMER or MetaCyc_GH1X_2655_MONOMER

323. MNXR24132_i, EC 1.3.1.10
   H(+) + a trans-Δ3-cis-Δ5-dodecenoyl-[acp] + NADPH <=> a cis-Δ5-dodecenoyl-[acp] + NADP(+)  (intracellular)

324. MNXR64085_i, EC 1.1.1.100
   H(+) + a cis,cis-delta11,29-3-oxo-C48:2-[acp] + NADPH <=> a cis,cis-delta11,29-3-hydroxy C48:2-[acp] + NADP(+)  (intracellular)
   Genes: MetaCyc_GH1X_1836_MONOMER

325. MNXR64074_i, EC 1.1.1.100
   H(+) + a cis,cis-delta21,39-3-oxo-C58:2-[acp] + NADPH <=> a cis,cis-delta21,39-3-hydroxyC58:2-[acp] + NADP(+)  (intracellular)
   Genes: MetaCyc_GH1X_1836_MONOMER

326. MNXR64040_i, EC 1.1.1.100
   H(+) + a cis,cis-delta7,19-3-oxo-C38:2-[acp] + NADPH <=> a cis,cis-delta7,19-3-hydroxyC38:2-[acp] + NADP(+)  (intracellular)
   Genes: MetaCyc_GH1X_1836_MONOMER

327. MNXR21510_i, EC 1.1.1.100
   H(+) + a 3-oxo-pimelyl-[acp] methyl ester + NADPH <=> a 3R-hydroxypimelyl-[acp] methyl ester + NADP(+)  (intracellular)
   Genes: MetaCyc_GH1X_1836_MONOMER

328. MNXR21511_i, EC 4.2.1.59
   a 3R-hydroxypimelyl-[acp] methyl ester <=> an enoylpimelyl-[acp] methyl ester + H2O  (intracellular)

329. S-(hydroxymethyl)glutathione:NADP+ oxidoreductase (MNXR8605_i), EC 1.1.1.284
   H(+) + NADPH + S-formylglutathionate(1-) <=> S-(hydroxymethyl)glutathione(1-) + NADP(+)  (intracellular)
   Genes: MetaCyc_GH1X_3211_MONOMER or MetaCyc_GH1X_4165_MONOMER
   KEGG R07140

330. MNXR64091_i, EC 1.1.1.100
   H(+) + a cis,cis-delta19,31-3-oxo-C50:2-[acp] + NADPH <=> a cis,cis-delta19,31-3-hydroxyC50:2-[acp] + NADP(+)  (intracellular)
   Genes: MetaCyc_GH1X_1836_MONOMER

331. MNXR24442_i, EC 1.1.1.100
   NADPH + a 3-oxo-behenoyl-[acp] <=> NADP(+) + a (R)-3-hydroxybehenoyl-[acp]  (intracellular)
   Genes: MetaCyc_GH1X_1836_MONOMER

332. MNXR20331_i, EC 1.3.1.10
   H(+) + a trans-2-enoyl-[acyl-carrier protein] + NADPH <=> NADP(+) + a 2,3,4-saturated fatty acyl-[acp]  (intracellular)

333. MNXR20330_i, EC 1.3.1.9
   H(+) + NADH(2-) + a trans-2-enoyl-[acyl-carrier protein] <=> a 2,3,4-saturated fatty acyl-[acp] + NAD(+)  (intracellular)

334. MNXR36837_i, EC 2.3.1.41
   CO(2) + a 3-oxoacyl-[acp] + holo-[acyl-carrier protein] <=> a 2,3,4-saturated fatty acyl-[acp] + a malonyl-[acp]  (intracellular)
   Genes: MetaCyc_GH1X_370_MONOMER or MetaCyc_GH1X_373_MONOMER or MetaCyc_GH1X_2920_MONOMER or MetaCyc_GH1X_1834_MONOMER or MetaCyc_GH1X_2655_MONOMER

335. MNXR64009_i, EC 2.3.1.41
   a cis-delta17-C36:1-[acp] + a malonyl-[acp] <=> a cis-delta19-3-oxo-C38:1-[acp] + CO(2) + holo-[acyl-carrier protein]  (intracellular)
   Genes: MetaCyc_GH1X_1834_MONOMER or MetaCyc_GH1X_2655_MONOMER

336. MNXR64020_i, EC 2.3.1.41
   a cis-delta11-3-oxo-C30:1-[acp] + CO(2) + holo-[acyl-carrier protein] <=> a cis-delta9-C28:1-[acp] + a malonyl-[acp]  (intracellular)
   Genes: MetaCyc_GH1X_1834_MONOMER or MetaCyc_GH1X_2655_MONOMER

337. MNXR64045_i, EC 2.3.1.41
   a cis-delta5-C24:1-[acp] + a malonyl-[acp] <=> a cis-delta7-3-oxo-C26:1-[acp] + CO(2) + holo-[acyl-carrier protein]  (intracellular)
   Genes: MetaCyc_GH1X_1834_MONOMER or MetaCyc_GH1X_2655_MONOMER

338. MNXR64052_i, EC 1.1.1.100
   H(+) + a cis-delta7-3-oxo-C26:1-[acp] + NADPH <=> a cis-delta7-3-hydroxyC26:1-[acp] + NADP(+)  (intracellular)
   Genes: MetaCyc_GH1X_1836_MONOMER

339. MNXR64024_i, EC 1.1.1.100
   H(+) + a cis,cis-delta5,23-3-oxo-C42:2-[acp] + NADPH <=> a cis,cis-delta5,23-3-hydroxyC42:2-[acp] + NADP(+)  (intracellular)
   Genes: MetaCyc_GH1X_1836_MONOMER

340. MNXR64017_i, EC 1.1.1.100
   H(+) + a cis,cis-delta15,33-3-oxo-C52:2-[acp] + NADPH <=> a cis,cis-delta15,33-3-hydroxy C52:2-[acp] + NADP(+)  (intracellular)
   Genes: MetaCyc_GH1X_1836_MONOMER

341. MNXR23932_i, EC 1.1.1.100
   H(+) + a 3-oxo-stearoyl-[acp] + NADPH <=> a (R)-3-hydroxystearoyl-[acp] + NADP(+)  (intracellular)
   Genes: MetaCyc_GH1X_1836_MONOMER

342. MNXR23933_i, EC 4.2.1.59
   a trans-octadec-2-enoyl-[acp] + H2O <=> a (R)-3-hydroxystearoyl-[acp]  (intracellular)

343. MNXR64080_i, EC 1.1.1.100
   H(+) + a cis-delta5-3-oxo-C24:1-[acp] + NADPH <=> a cis-delta5-3-hydroxyC24:1-[acp] + NADP(+)  (intracellular)
   Genes: MetaCyc_GH1X_1836_MONOMER

344. MNXR9994_i, EC 1.1.1.201
   H(+) + 3alpha,12alpha-dihydroxy-7-oxo-5beta-cholanate + NADPH <=> 7-epicholate + NADP(+)  (intracellular)

345. 12beta-hydroxysteroid:NADP+ 12-oxidoreductase (MNXR6898_i), EC 1.1.1.238
   H(+) + 3alpha,7alpha-dihydroxy-12-oxo-5beta-cholanate + NADPH <=> 3alpha,7alpha,12beta-trihydroxy-5beta-cholanate + NADP(+)  (intracellular)
   KEGG R03495

346. 3alpha,7alpha,12alpha-trihydroxy-5beta-cholanate:NADP+ 12-oxidoreductase (MNXR7088_i), EC 1.1.1.176
   H(+) + 3alpha,7alpha-dihydroxy-12-oxo-5beta-cholanate + NADPH <=> cholate + NADP(+)  (intracellular)
   KEGG R02793

347. MNXR21502_i, EC 1.1.1.-
   H(+) + NADH(2-) + 3-dehydrocholate <=> cholate + NAD(+)  (intracellular)
   Genes: MetaCyc_GH1X_2171_MONOMER

348. 3alpha,7alpha,12alpha-Trihydroxy-5beta-cholanate:NAD+ 7-oxidoreductase (MNXR6858_i), EC 1.1.1.159
   H(+) + NADH(2-) + 3alpha,12alpha-dihydroxy-7-oxo-5beta-cholanate <=> cholate + NAD(+)  (intracellular)
   Genes: MetaCyc_GH1X_1432_MONOMER
   KEGG R02792

349. MNXR22364_i, EC 1.2.1.-
   2 H(+) + NADH(2-) + 3-oxo-24-ethyl-cholest-4-en-26-oate <=> 3-oxo-24-ethyl-26-al-cholest-4-ene + H2O + NAD(+)  (intracellular)

350. MNXR22365_i, EC 1.1.1.-
   H(+) + NADH(2-) + 3-oxo-24-ethyl-26-al-cholest-4-ene <=> 3-oxo-24-ethyl-26-hydroxy-cholest-4-ene + NAD(+)  (intracellular)

351. MNXR22366_i, EC 1.14.13.-
   H(+) + NADH(2-) + 3-oxo-24-ethyl-cholest-4-ene + dioxygen <=> 3-oxo-24-ethyl-26-hydroxy-cholest-4-ene + H2O + NAD(+)  (intracellular)

352. MNXR62107_i, EC 1.8.1.-
   H2O + NAD(+) + a primary alcohol <=> H(+) + NADH(2-) + alkyl hydroperoxide  (intracellular)
   Genes: MetaCyc_GH1X_558_MONOMER or MetaCyc_GH1X_815_MONOMER or MetaCyc_GH1X_974_MONOMER or MetaCyc_GH1X_1317_MONOMER or MetaCyc_GH1X_1735_MONOMER or MetaCyc_GH1X_2409_MONOMER or MetaCyc_GH1X_3397_MONOMER or MetaCyc_GH1X_3399_MONOMER or MetaCyc_GH1X_3657_MONOMER

353. L-Histidinol:NAD+ oxidoreductase (MNXR2968_i), EC 1.1.1.23
   3 H(+) + 2 NADH(2-) + L-histidine zwitterion <=> L-histidinol(1+) + H2O + 2 NAD(+)  (intracellular)
   Genes: MetaCyc_GH1X_1882_MONOMER
   KEGG R01158

354. NADH:trimethylamine-N-oxide oxidoreductase (MNXR7315_i), EC 1.6.6.9, 1.7.2.3
   H2O + trimethylamine + NAD(+) <=> 2 H(+) + NADH(2-) + trimethylamine N-oxide  (intracellular)
   Genes: MetaCyc_GH1X_3535_MONOMER
   KEGG R02559

355. MNXR22349_i
   NADH(2-) + H2O <=> (6R)-6beta-hydroxy-1,4,5,6-tetrahydronicotinamide adenine dinucleotide  (intracellular)

356. MNXR22348_i
   NADH(2-) + H2O <=> (6S)-6beta-hydroxy-1,4,5,6-tetrahydronicotinamide adenine dinucleotide  (intracellular)

357. (S)-3-methyl-2-oxopentanoate:NAD+ 2-oxidoreductase (CoA-methylbutanoylating) (MNXR32040_i), EC 1.2.1.-, 1.2.1.25
   CoA + (S)-3-methyl-2-oxovalerate + NAD(+) <=> NADH(2-) + CO(2) + 2-methylbutanoyl-CoA  (intracellular)
   Genes: MetaCyc_GH1X_487_MONOMER
   KEGG R03171

358. MNXR36760_i, EC 1.3.8.5
   an oxidized electron-transfer flavoprotein + 2-methylbutanoyl-CoA <=> a reduced electron-transfer flavoprotein + 2-methylbut-2-enoyl-CoA  (intracellular)

359. MNXR20180_i, EC 1.3.8.1
   crotonoyl-CoA(4-) + a reduced electron-transfer flavoprotein <=> an oxidized electron-transfer flavoprotein + butanoyl-CoA  (intracellular)

360. MNXR20413_i, EC 1.3.8.-
   an oxidized electron-transfer flavoprotein + glutaryl-CoA(5-) <=> a reduced electron-transfer flavoprotein + trans-glutaconyl-CoA  (intracellular)

361. MNXR61857_i, EC 1.3.8.-
   an oxidized electron-transfer flavoprotein + a 2,3,4-saturated fatty acyl CoA <=> a reduced electron-transfer flavoprotein + a trans-2-enoyl-CoA  (intracellular)
   Genes: MetaCyc_GH1X_1296_MONOMER or MetaCyc_GH1X_1952_MONOMER or MetaCyc_GH1X_2020_MONOMER or MetaCyc_GH1X_2186_MONOMER

362. MNXR62459_i, EC 1.3.8.7
   an oxidized electron-transfer flavoprotein + a medium-chain 2,3,4-saturated fatty acyl CoA <=> a reduced electron-transfer flavoprotein + a medium-chain trans-2,3-dehydroacyl-CoA  (intracellular)
   Genes: MetaCyc_GH1X_1296_MONOMER or MetaCyc_GH1X_1952_MONOMER or MetaCyc_GH1X_2020_MONOMER or MetaCyc_GH1X_2186_MONOMER

363. MNXR63112_i, EC 1.3.8.7
   an oxidized electron-transfer flavoprotein + decanoyl-CoA <=> a reduced electron-transfer flavoprotein + trans-dec-2-enoyl-CoA  (intracellular)
   Genes: MetaCyc_GH1X_1296_MONOMER or MetaCyc_GH1X_1952_MONOMER or MetaCyc_GH1X_2020_MONOMER

364. MNXR22911_i, EC 4.2.1.119
   H2O + a trans-2-enoyl-CoA <=> a (3R)-3-hydroxyacyl-CoA  (intracellular)
   Genes: MetaCyc_GH1X_2193_MONOMER or MetaCyc_GH1X_2212_MONOMER or MetaCyc_GH1X_2214_MONOMER or MetaCyc_GH1X_2227_MONOMER or MetaCyc_GH1X_2974_MONOMER or MetaCyc_GH1X_2975_MONOMER or MetaCyc_GH1X_2991_MONOMER or MetaCyc_GH1X_3004_MONOMER or MetaCyc_GH1X_3784_MONOMER or MetaCyc_GH1X_3917_MONOMER

365. MNXR22956_i, EC 4.2.1.17
   a cis-2-enoyl-CoA + H2O <=> a (3R)-3-hydroxyacyl-CoA  (intracellular)
   Genes: MetaCyc_GH1X_2193_MONOMER or MetaCyc_GH1X_2212_MONOMER or MetaCyc_GH1X_2214_MONOMER or MetaCyc_GH1X_2227_MONOMER or MetaCyc_GH1X_2974_MONOMER or MetaCyc_GH1X_2975_MONOMER or MetaCyc_GH1X_2991_MONOMER or MetaCyc_GH1X_3004_MONOMER or MetaCyc_GH1X_3784_MONOMER or MetaCyc_GH1X_3917_MONOMER

366. MNXR20609_i, EC 5.1.2.3
   a (3R)-3-hydroxyacyl-CoA <=> a (3S)-3-hydroxyacyl-CoA  (intracellular)
   Genes: MetaCyc_GH1X_2766_MONOMER

367. MNXR20333_i, EC 4.2.1.17, 4.2.1.74
   H2O + a trans-2-enoyl-CoA <=> a (3S)-3-hydroxyacyl-CoA  (intracellular)
   Genes: MetaCyc_GH1X_2193_MONOMER or MetaCyc_GH1X_2212_MONOMER or MetaCyc_GH1X_2214_MONOMER or MetaCyc_GH1X_2227_MONOMER or MetaCyc_GH1X_2974_MONOMER or MetaCyc_GH1X_2975_MONOMER or MetaCyc_GH1X_2991_MONOMER or MetaCyc_GH1X_3004_MONOMER or MetaCyc_GH1X_3784_MONOMER or MetaCyc_GH1X_3917_MONOMER

368. MNXR61444_i, EC 1.1.1.211, 1.1.1.35
   H(+) + NADH(2-) + 3-oxo-fatty acyl-CoA(4-) <=> a (3S)-3-hydroxyacyl-CoA + NAD(+)  (intracellular)
   Genes: MetaCyc_GH1X_2766_MONOMER

369. MNXR61443_i, EC 1.1.1.178
   H(+) + NADH(2-) + 2-methylacetoacetyl-CoA(4-) <=> 2-methyl-3-hydroxybutyryl-CoA + NAD(+)  (intracellular)
   Genes: MetaCyc_GH1X_2972_MONOMER

370. MNXR64201_i, EC 4.2.1.17
   H2O + 2-methylbut-2-enoyl-CoA <=> 2-methyl-3-hydroxybutyryl-CoA  (intracellular)
   Genes: MetaCyc_GH1X_2193_MONOMER or MetaCyc_GH1X_2212_MONOMER or MetaCyc_GH1X_2214_MONOMER or MetaCyc_GH1X_2227_MONOMER or MetaCyc_GH1X_2974_MONOMER or MetaCyc_GH1X_2975_MONOMER or MetaCyc_GH1X_2991_MONOMER or MetaCyc_GH1X_3004_MONOMER or MetaCyc_GH1X_3784_MONOMER or MetaCyc_GH1X_3917_MONOMER

371. fluoroacetaldehyde:NAD+ oxidoreductase (MNXR8037_i), EC 1.2.1.69
   H2O + fluoroacetaldehyde + NAD(+) <=> 2 H(+) + NADH(2-) + fluoroacetate  (intracellular)
   KEGG R07156

372. MNXR22917_i, EC 1.8.1.4
   H(+) + NADH(2-) + a [2-oxoglutarate dehydrogenase E2 protein] N6-lipoyl-L-lysine <=> a [2-oxoglutarate dehydrogenase E2 protein] N6-dihydrolipoyl-L-lysine + NAD(+)  (intracellular)
   Genes: MetaCyc_GH1X_487_MONOMER

373. MNXR63852_i, EC 2.3.1.61
   H(+) + a [2-oxoglutarate dehydrogenase E2 protein] N6-dihydrolipoyl-L-lysine + succinyl-CoA <=> CoA + a [2-oxoglutarate dehydrogenase E2 protein] N6-S-succinyldihydrolipoyl-L-lysine  (intracellular)
   Genes: MetaCyc_GH1X_486_MONOMER

374. MNXR19607_i, EC 1.2.4.2
   2 H(+) + a [2-oxoglutarate dehydrogenase E2 protein] N6-lipoyl-L-lysine + 2-oxoglutarate <=> a [2-oxoglutarate dehydrogenase E2 protein] N6-S-succinyldihydrolipoyl-L-lysine + CO(2)  (intracellular)
   Genes: MetaCyc_GH1X_2581_MONOMER

375. MNXR9564_i, EC 1.14.11.34
   H(+) + N(omega)-hydroxyarginine + CO(2) + succinate(2-) <=> 2-oxoglutarate + dioxygen + L-argininium(1+)  (intracellular)

376. dTDP-4-amino-4,6-dideoxy-D-galactose:2-oxoglutarate aminotransferase (MNXR33700_i), EC 2.6.1.-, 2.6.1.59
   dTDP-4-amino-4,6-dideoxy-D-galactose + 2-oxoglutarate <=> dTDP-4-dehydro-6-deoxy-alpha-D-glucose + L-glutamate  (intracellular)
   Genes: MetaCyc_GH1X_1425_MONOMER
   KEGG R04438

377. MNXR63001_i
   L-glutamate + N-acetylglutaminylglutamine amide <=> L-glutamine zwitterion + N-acetylglutaminylglutamine  (intracellular)
   Genes: MetaCyc_GH1X_1953_MONOMER

378. MNXR63000_i
   H(+) + CoA + H2O + N-acetylglutaminylglutamine <=> acetyl-CoA(4-) + 2 L-glutamine zwitterion  (intracellular)

379. MNXR55229_i
   3 H(+) + acetyl-CoA(4-) + 3-hydroxyadipyl-CoA <=> CoA + 2-[(1R,6S)-1,6-dihydroxycyclohexa-2,4-dien-1-yl]acetyl-coA + 2 H2O  (intracellular)
   Genes: MetaCyc_GH1X_2227_MONOMER or MetaCyc_GH1X_2974_MONOMER or MetaCyc_GH1X_2991_MONOMER or MetaCyc_GH1X_3004_MONOMER or MetaCyc_GH1X_3784_MONOMER

380. MNXR63950_i, EC 2.3.1.16, 2.3.1.n11
   CoA + 3-oxo-5,6-dehydrosuberyl-CoA <=> acetyl-CoA(4-) + 2,3-dehydroadipyl-CoA  (intracellular)
   Genes: MetaCyc_GH1X_3058_MONOMER

381. MNXR63951_i, EC 4.2.1.17
   H2O + 2,3-dehydroadipyl-CoA <=> 3-hydroxyadipyl-CoA  (intracellular)
   Genes: MetaCyc_GH1X_2193_MONOMER or MetaCyc_GH1X_2212_MONOMER or MetaCyc_GH1X_2214_MONOMER or MetaCyc_GH1X_2227_MONOMER or MetaCyc_GH1X_2974_MONOMER or MetaCyc_GH1X_2975_MONOMER or MetaCyc_GH1X_2991_MONOMER or MetaCyc_GH1X_3004_MONOMER or MetaCyc_GH1X_3784_MONOMER or MetaCyc_GH1X_3917_MONOMER

382. MNXR63213_i, EC 2.3.1.174
   CoA + 3-oxoadipyl-CoA(5-) <=> acetyl-CoA(4-) + succinyl-CoA  (intracellular)
   Genes: MetaCyc_GH1X_3058_MONOMER

383. MNXR64196_i, EC 2.3.1.117
   H2O + (S)-2,3,4,5-tetrahydrodipicolinate(2-) + succinyl-CoA <=> CoA + L-2-succinylamino-6-oxoheptanedioate(3-)  (intracellular)
   Genes: MetaCyc_GH1X_3084_MONOMER

384. MNXR62144_i, EC 2.8.3.6
   succinate(2-) + 4-methyl-3-oxoadipyl-CoA <=> 4-methyl-3-oxoadipate + succinyl-CoA  (intracellular)
   Genes: MetaCyc_GH1X_3056_MONOMER

385. MNXR61631_i, EC 2.8.3.6
   3-oxoadipate + succinyl-CoA <=> 3-oxoadipyl-CoA(5-) + succinate(2-)  (intracellular)
   Genes: MetaCyc_GH1X_3056_MONOMER

386. R02508 (MNXR15065_i), EC 2.5.1.48
   H(+) + succinate(2-) + cystathionine <=> L-cysteine zwitterion + O-succinyl-L-homoserinate(1-)  (intracellular)
   Genes: Shal_0622
   KEGG R02508

387. MNXR21031_i
   (5-hydroxyindol-3-yl)acetaldehyde + L-cysteine zwitterion <=> 5-hydroxyindole thiazolidine carboxylate + H2O  (intracellular)

388. MNXR61980_i, EC 2.3.1.46
   CoA + O-succinyl-L-homoserinate(1-) <=> L-homoserine zwitterion + succinyl-CoA  (intracellular)
   Genes: MetaCyc_GH1X_2984_MONOMER

389. MNXR61630_i, EC 2.8.3.5
   3-oxo monocarboxylic acid + succinyl-CoA <=> 3-oxo-fatty acyl-CoA(4-) + succinate(2-)  (intracellular)
   Genes: MetaCyc_GH1X_3008_MONOMER or MetaCyc_GH1X_3009_MONOMER or MetaCyc_GH1X_3055_MONOMER

390. MNXR61995_i, EC 2.3.1.16
   CoA + 3-oxo-fatty acyl-CoA(4-) <=> acetyl-CoA(4-) + a 2,3,4-saturated fatty acyl CoA  (intracellular)
   Genes: MetaCyc_GH1X_3058_MONOMER or MetaCyc_GH1X_15_MONOMER or MetaCyc_GH1X_2217_MONOMER or MetaCyc_GH1X_2226_MONOMER or MetaCyc_GH1X_2767_MONOMER

391. MNXR61858_i, EC 6.2.1.3
   diphosphate(3-) + AMP + a 2,3,4-saturated fatty acyl CoA <=> CoA + ATP + a 2,3,4-saturated fatty acid  (intracellular)
   Genes: MetaCyc_GH1X_1891_MONOMER or MetaCyc_GH1X_2183_MONOMER or MetaCyc_GH1X_2206_MONOMER

392. MNXR64197_i, EC 3.1.2.2
   H2O + a 2,3,4-saturated fatty acyl CoA <=> H(+) + CoA + a 2,3,4-saturated fatty acid  (intracellular)
   Genes: MetaCyc_GH1X_2996_MONOMER

393. MNXR64144_i, EC 1.2.1.-
   H2O + fatty aldehyde + NAD(+) <=> 2 H(+) + NADH(2-) + a 2,3,4-saturated fatty acid  (intracellular)

394. MNXR24110_i, EC 1.8.1.4
   H(+) + NADH(2-) + a [pyruvate dehydrogenase E2 protein] N6-lipoyl-L-lysine <=> a [pyruvate dehydrogenase E2 protein] N6-dihydrolipoyl-L-lysine + NAD(+)  (intracellular)
   Genes: MetaCyc_GH1X_487_MONOMER

395. MNXR24111_i, EC 2.3.1.12
   CoA + a [pyruvate dehydrogenase E2 protein] N6-S-acetyldihydrolipoyl-L-lysine <=> a [pyruvate dehydrogenase E2 protein] N6-dihydrolipoyl-L-lysine + acetyl-CoA(4-)  (intracellular)

396. TDPFUCACTRANS-RXN.c (MNXR38079_i), EC 2.3.1.-, 2.3.1.210
   H(+) + CoA + dTDP-4-acetamido-4,6-dideoxy-D-galactose <=> dTDP-4-amino-4,6-dideoxy-D-galactose + acetyl-CoA(4-)  (intracellular)
   KEGG R10142

397. MNXR61851_i, EC 2.3.1.9
   CoA + acetoacetyl-CoA <=> 2 acetyl-CoA(4-)  (intracellular)
   Genes: MetaCyc_GH1X_2844_MONOMER or MetaCyc_GH1X_2978_MONOMER

398. MNXR62028_i, EC 2.3.1.9
   CoA + 2-methylacetoacetyl-CoA(4-) <=> acetyl-CoA(4-) + propanoyl-CoA  (intracellular)
   Genes: MetaCyc_GH1X_2844_MONOMER or MetaCyc_GH1X_2978_MONOMER

399. MNXR61478_i, EC 2.3.3.5
   H2O + oxaloacetate + propanoyl-CoA <=> H(+) + CoA + (2S,3S)-2-methylcitrate(3-)  (intracellular)
   Genes: MetaCyc_GH1X_2036_MONOMER

400. MNXR62686_i, EC 3.1.2.-
   2 H(+) + propanoyl-CoA + 3,24-dioxo-cholest-4-en-26-oate <=> 3-oxo-24-(isopropanoyl)-cholest-4,24-dien-26-oyl-CoA + H2O  (intracellular)

401. MNXR62331_i, EC 1.2.1.27
   H(+) + NADH(2-) + bicarbonate + propanoyl-CoA <=> CoA + H2O + NAD(+) + (S)-methylmalonate semialdehyde  (intracellular)

402. RXN-14056
   (R)-methylmalonate-semialdehyde <=> (S)-methylmalonate semialdehyde  (intracellular)

403. MNXR22918_i, EC 1.8.1.4
   H(+) + NADH(2-) + an [apo BCAA dehydrogenase E2 protein] N6-lipoyl-L-lysine <=> an [apo BCAA dehydrogenase E2 protein] N6-dihydrolipoyl-L-lysine + NAD(+)  (intracellular)
   Genes: MetaCyc_GH1X_487_MONOMER

404. MNXR61473_i, EC 1.8.1.4
   H(+) + NADH(2-) + a [lipoyl-carrier protein] N6-lipoyl-L-lysine <=> a [lipoyl-carrier protein] N6-dihydrolipoyl-L-lysine + NAD(+)  (intracellular)
   Genes: MetaCyc_GH1X_487_MONOMER

405. Dihydrolipoamide:NAD+ oxidoreductase (MNXR55548_i), EC 1.8.1.4
   H(+) + NADH(2-) + lipoamide <=> (R)-dihydrolipoamide + NAD(+)  (intracellular)
   Genes: MetaCyc_GH1X_487_MONOMER
   KEGG R01698

406. MNXR64215_i, EC 1.1.1.-
   H2O + 2 NAD(+) + UDP-N-acetyl-alpha-D-mannosamine <=> 3 H(+) + 2 NADH(2-) + UDP-N-acetyl-beta-D-mannosaminouronate  (intracellular)

407. MNXR56888_i, EC 2.4.1.180
   H(+) + UDP + beta-D-ManNAcA-(1->4)-alpha-D-GlcNAc-1-diphospho-ditrans,octacis-undecaprenol <=> N-acetyl-D-glucosaminyldiphospho-ditrans,octacis-undecaprenol + UDP-N-acetyl-beta-D-mannosaminouronate  (intracellular)

408. UDP-N-acetyl-D-glucosamine:undecaprenyl-phosphate N-acetyl-D-glucosamine phosphotransferase (MNXR39721_i), EC 2.7.8.33
   UDP-N-acetyl-alpha-D-glucosamine(2-) + ditrans,octacis-undecaprenyl phosphate <=> N-acetyl-D-glucosaminyldiphospho-ditrans,octacis-undecaprenol + UMP(2-)  (intracellular)
   Genes: MetaCyc_GH1X_1530_MONOMER or MetaCyc_GH1X_1531_MONOMER
   KEGG R08856

409. MNXR64216_i, EC 3.6.1.45
   H2O + UDP-sugar <=> 2 H(+) + alpha-D-hexose 1-phosphate(2-) + UMP(2-)  (intracellular)
   Genes: MetaCyc_GH1X_2311_MONOMER

410. RXN-14025
   UMP(2-) + H2O <=> uridine + phosphate  (intracellular)
   Genes: MetaCyc_GH1X_2311_MONOMER or MetaCyc_GH1X_1393_MONOMER or MetaCyc_GH1X_2482_MONOMER or MetaCyc_GH1X_3488_MONOMER

411. MNXR62269_i, EC 2.7.8.-
   UDP-N-acetylmuramoyl-L-alanyl-D-glutamyl-6-carboxy-L-lysyl-D-alanyl-D-alanine + trans,octacis-decaprenyl phosphate <=> N-acetylmuramoyl-pentapeptide-diphospho-decaprenol + UMP(2-)  (intracellular)
   Genes: MetaCyc_GH1X_456_MONOMER

412. MNXR62270_i, EC 2.4.1.227
   H(+) + N-acetylglucosamine--N-acetylmuramyl-(pentapeptide) pyrophosphoryl-decaprenol + UDP <=> N-acetylmuramoyl-pentapeptide-diphospho-decaprenol + UDP-N-acetyl-alpha-D-glucosamine(2-)  (intracellular)
   Genes: MetaCyc_GH1X_459_MONOMER

413. MNXR62354_i, EC 2.4.1.227
   H(+) + N-acetylmuramoyl-L-alanyl-D-glutamyl-L-lysyl-D-alanine-diphosphoundecaprenyl-N-acetylglucosamine + UDP <=> N-acetylmuramoyl-L-alanyl-γ-D-glutamyl-L-lysyl- D-alanyl-diphosphoundecaprenol + UDP-N-acetyl-alpha-D-glucosamine(2-)  (intracellular)
   Genes: MetaCyc_GH1X_459_MONOMER

414. MNXR37391_i, EC 2.7.8.13
   ditrans,octacis-undecaprenyl phosphate + UDP-N-acetylmuramoyl-L-alanyl-γ-D-glutamyl-L-lysyl-D-alanine <=> N-acetylmuramoyl-L-alanyl-γ-D-glutamyl-L-lysyl- D-alanyl-diphosphoundecaprenol + UMP(2-)  (intracellular)
   Genes: MetaCyc_GH1X_456_MONOMER

415. MNXR14429_i, EC 3.1.3.2, 3.6.1.29, 3.6.1.5
   H(+) + 2 H(+) + UMP(2-) + 2 phosphate <=> UTP (3-) + 2 H2O  (intracellular)

416. MNXR24870_i, EC 2.7.7.59
   diphosphate(3-) + a uridylylated PII protein <=> a PII protein + UTP (3-)  (intracellular)
   Genes: MetaCyc_GH1X_3083_MONOMER or MetaCyc_GH1X_3421_MONOMER

417. MNXR36198_i, EC 2.7.8.13
   UDP-N-acetylmuramoyl-L-alanyl-gamma-D-glutamyl-L-lysyl-D-alanyl-D-alanine(3-) + ditrans,octacis-undecaprenyl phosphate <=> undecaprenyldiphosphonato-N-acetylmuramoyl-L-alanyl-D-gamma-glutamyl-L-lysyl-D-alanyl-D-alanine + UMP(2-)  (intracellular)
   Genes: MetaCyc_GH1X_456_MONOMER

418. UDP-N-acetyl-D-mannosamine:N-acetyl-beta-D-glucosaminyldiphosphoundecaprenol beta-1,4-N-acetylmannosaminyltransferase (MNXR56891_i), EC 2.4.1.187
   H(+) + UDP + N-acetyl-beta-D-mannosaminyl-(1->4)-N-acetyl-D-glucosaminyl undecaprenyl diphosphate <=> N-acetyl-D-glucosaminyldiphospho-ditrans,octacis-undecaprenol + UDP-N-acetyl-alpha-D-mannosamine  (intracellular)
   Genes: MetaCyc_GH1X_1539_MONOMER
   KEGG R05566, R06129

419. MNXR3068_i, EC 1.1.1.286, 1.1.1.41
   D-threo-isocitrate(3-) + NAD(+) <=> NADH(2-) + CO(2) + 2-oxoglutarate  (intracellular)
   Genes: MetaCyc_GH1X_3169_MONOMER

420. MNXR62712_i, EC 2.6.1.-
   H(+) + 2-oxoglutarate + an aminated amine donor <=> L-glutamate + a deaminated amine donor  (intracellular)

421. MNXR37935_i, EC 6.3.2.17
   a 5,10-methylene-tetrahydrofolate + ATP + L-glutamate <=> a 5,10-methylene-tetrahydrofolate + ADP + phosphate  (intracellular)
   Genes: MetaCyc_GH1X_2736_MONOMER

422. MNXR37110_i, EC 6.3.2.17
   ATP + an N10-formyl-tetrahydrofolate + L-glutamate <=> ADP + an N10-formyl-tetrahydrofolate + phosphate  (intracellular)
   Genes: MetaCyc_GH1X_2736_MONOMER

423. MNXR22734_i, EC 6.3.4.3
   ADP + an N10-formyl-tetrahydrofolate + phosphate <=> a tetrahydrofolate-glutamate + ATP + formate  (intracellular)
   Genes: MetaCyc_GH1X_3929_MONOMER

424. glycinamide ribonucleotide transformylase (MNXR2552_i), EC 2.1.2.-
   H(+) + N(2)-formyl-N(1)-(5-phospho-D-ribosyl)glycinamide(2-) + ADP + phosphate <=> ATP + formate + N(1)-(5-phospho-D-ribosyl)glycinamide(1-)  (intracellular)
   Genes: MetaCyc_GH1X_1731_MONOMER
   KEGG R06974

425. MNXR37108_i, EC 6.3.2.17
   a tetrahydrofolate-glutamate + ATP + L-glutamate <=> a tetrahydrofolate-glutamate + ADP + phosphate  (intracellular)
   Genes: MetaCyc_GH1X_2736_MONOMER

426. MNXR63219_i
   H(+) + a 2(R)-hydroperoxy fatty acid <=> CO(2) + H2O + fatty aldehyde  (intracellular)

427. MNXR64148_i, EC 1.2.1.-
   H2O + fatty aldehyde + NAD(+) <=> 2 H(+) + NADH(2-) + a straight chain 2,3,4-saturated fatty acid  (intracellular)

428. MNXR64149_i, EC 6.2.1.-
   diphosphate(3-) + AMP + a straight chain 2,3,4-saturated fatty acyl CoA <=> CoA + ATP + a straight chain 2,3,4-saturated fatty acid  (intracellular)
   Genes: MetaCyc_GH1X_1891_MONOMER or MetaCyc_GH1X_2183_MONOMER or MetaCyc_GH1X_2206_MONOMER

429. MNXR11285_i, EC 1.1.1.145
   H(+) + NADH(2-) + 17alpha-hydroxypregn-5-ene-3,20-dione <=> 17alpha-hydroxypregnenolone + NAD(+)  (intracellular)
   Genes: MetaCyc_GH1X_2917_MONOMER

430. MNXR22367_i, EC 1.1.1.145
   H(+) + NADH(2-) + 3-oxo-24-ethyl-cholest-5-ene <=> sitosterol + NAD(+)  (intracellular)
   Genes: MetaCyc_GH1X_2917_MONOMER

431. MNXR22309_i, EC 1.1.1.145
   H(+) + NADH(2-) + cholest-5-en-3-one <=> cholesterol + NAD(+)  (intracellular)
   Genes: MetaCyc_GH1X_2917_MONOMER

432. MNXR19173_i, EC 1.1.1.145
   H(+) + NADH(2-) + a 3-oxo-δ5-steroid <=> a 3β-hydroxy-δ5-steroid + NAD(+)  (intracellular)
   Genes: MetaCyc_GH1X_2917_MONOMER

433. MNXR24684_i, EC 1.1.1.145
   H(+) + NADH(2-) + pregn-5-ene-3,20-dione <=> pregnenolone + NAD(+)  (intracellular)
   Genes: MetaCyc_GH1X_2917_MONOMER

434. MNXR21503_i
   H(+) + NADH(2-) + 3-dehydrocholate <=> isocholate + NAD(+)  (intracellular)
   Genes: MetaCyc_GH1X_2917_MONOMER

435. 4-(phosphonooxy)threonine:NAD oxidoreductase (MNXR16307_i), EC 1.1.1.262
   NADH(2-) + 3-ammonio-2-oxopropyl phosphate(1-) + CO(2) <=> 4-(phosphonooxy)-L-threonine + NAD(+)  (intracellular)
   Genes: MetaCyc_GH1X_932_MONOMER
   KEGG R05837

436. MNXR24817_i, EC 1.3.1.44
   H(+) + NADH(2-) + a trans-2-enoyl-CoA <=> acyl-CoA + NAD(+)  (intracellular)
   Genes: MetaCyc_GH1X_2835_MONOMER or MetaCyc_GH1X_2860_MONOMER

437. MNXR22988_i, EC 6.2.1.3
   diphosphate(3-) + AMP + acyl-CoA <=> CoA + ATP + oleate  (intracellular)
   Genes: MetaCyc_GH1X_1891_MONOMER or MetaCyc_GH1X_2183_MONOMER or MetaCyc_GH1X_2206_MONOMER

438. MNXR2010_i, EC 6.2.1.3
   diphosphate(3-) + AMP + oleoyl-CoA(4-) <=> CoA + ATP + oleate  (intracellular)
   Genes: MetaCyc_GH1X_1891_MONOMER or MetaCyc_GH1X_2183_MONOMER or MetaCyc_GH1X_2206_MONOMER